A KEGG organism pathway
Organism: Paenibacillus sp. S25 (Prokaryotes > Bacteria > Bacilli > Paenibacillus)
The steps and any description are KEGG's general ones. This genome's genes are matched to them by orthology.
Only part of this genome's gene assignments is listed here.

Reactions
- UDP-N-acetyl-alpha-D-glucosamine => UDP-N-acetyl-3-(1-carboxyvinyl)-D-glucosamine. Phosphoenolpyruvate + UDP-N-acetyl-alpha-D-glucosamine <=> UDP-N-acetyl-3-(1-carboxyvinyl)-D-glucosamine + Orthophosphate (R00660, EC 2.5.1.7). Catalysed by UDP-N-acetylglucosamine 1-carboxyvinyltransferase: murAB (KAI37_00143).
- D-Alanine <=> D-Alanyl-D-alanine. ATP + 2 D-Alanine <=> ADP + Orthophosphate + D-Alanyl-D-alanine (R01150, EC 6.3.2.4). Catalysed by D-alanine-D-alanine ligase: ddl_1 (KAI37_00736), ddl_2 (KAI37_02064).

Name of this pathway: Peptidoglycan biosynthesis - Paenibacillus sp. S25
KEGG pathway pasb00550
Class: Metabolism > Glycan biosynthesis and metabolism
